Valine, leucine, and isoleucine metabolism in Tyzzerella nov ERR171258
Subsystem of AGORA2 Tyzzerella nov ERR171258, a genome-scale metabolic model of Tyzzerella nov ERR171258, version 2.01. It holds 19 reactions and 11 genes.

reaction | equation | compartment | EC | gene rule | PMID
23DHMPO: (R)-2,3-Dihydroxy-3-methylpentanoate:NADP+ oxidoreductase | (R)-2,3-Dihydroxy-3-methylpentanoate + Nicotinamide adenine dinucleotide phosphate ⇌ (R)-3-Hydroxy-3-methyl-2-oxopentanoate + proton + Nicotinamide adenine dinucleotide phosphate - reduced | cytosol | 1.1.1.86 | ERR171258.contigs.RAST.CDS.1044 | -
2AHBUTI: (S)-2-Aceto-2-hydroxybutanoate isomerase | (S)-2-Aceto-2-hydroxybutanoate ⇌ (R)-3-Hydroxy-3-methyl-2-oxopentanoate | cytosol | 1.1.1.86, 5.4.99.3 | ERR171258.contigs.RAST.CDS.1044 | -
DHAD1: dihydroxy-acid dehydratase (2,3-dihydroxy-3-methylbutanoate) | (R)-2,3-Dihydroxy-3-methylbutanoate → 3-methyl-2-oxobutanoate + Water | cytosol | 4.2.1.9 | ERR171258.contigs.RAST.CDS.2438 | -
3MOBS: 3-methyl-2-oxobutanoate synthase | 3-Carboxy-3-hydroxy-4-methylpentanoate + Coenzyme A + proton ⇌ 3-methyl-2-oxobutanoate + Acetyl-CoA + Water | cytosol | 2.3.3.13, 4.1.3.12 | ERR171258.contigs.RAST.CDS.850 | -
VALTA: Valine Transaminase | 2-Oxoglutarate + L-valine ⇌ 3-methyl-2-oxobutanoate + L-glutamate | cytosol | 2.6.1.42, 2.6.1.6 | ERR171258.contigs.RAST.CDS.1012 | -
ILETA: Isoleucine Transaminase | 2-Oxoglutarate + L-isoleucine ⇌ 3-methyl-2-oxopentanoate + L-glutamate | cytosol | 2.6.1.42 | ERR171258.contigs.RAST.CDS.1012 | -
OIVD3: 2-oxoisovalerate dehydrogenase (acylating; 3-methyl-2-oxopentanoate) | 3-methyl-2-oxopentanoate + Coenzyme A + Nicotinamide adenine dinucleotide → 2-methylbutanoyl-CoA(4-) + Carbon dioxide + Nicotinamide adenine dinucleotide - reduced | cytosol | 1.2.1.25 | - | -
LEUTA: Leucine Transaminase | 2-Oxoglutarate + L-leucine ⇌ 4-methyl-2-oxopentanoate + L-glutamate | cytosol | 2.6.1.42, 2.6.1.6, 2.6.1.67 | ERR171258.contigs.RAST.CDS.1012 | -
OIVD1r: 2-oxoisovalerate dehydrogenase (acylating; 4-methyl-2-oxopentaoate) | 4-methyl-2-oxopentanoate + Coenzyme A + Nicotinamide adenine dinucleotide ⇌ Carbon dioxide + Isovaleryl-CoA + Nicotinamide adenine dinucleotide - reduced | cytosol | 1.2.1.25 | - | -
DHAD2: Dihydroxy-acid dehydratase (2,3-dihydroxy-3-methylpentanoate) | (R)-2,3-Dihydroxy-3-methylpentanoate → 3-methyl-2-oxopentanoate + Water | cytosol | 4.2.1.9 | ERR171258.contigs.RAST.CDS.2438 | -
IPMDr: 3-isopropylmalate dehydrogenase (EC 1.1.1.85) | 3-Carboxy-2-hydroxy-4-methylpentanoate + Nicotinamide adenine dinucleotide ⇌ 3-Carboxy-4-methyl-2-oxopentanoate + proton + Nicotinamide adenine dinucleotide - reduced | cytosol | 1.1.1.85 | ERR171258.contigs.RAST.CDS.2439 | -
IPPMIa: 3-isopropylmalate dehydratase | 3-Carboxy-2-hydroxy-4-methylpentanoate ⇌ 2-Isopropylmaleate + Water | cytosol | 4.2.1.33 | ERR171258.contigs.RAST.CDS.1000 or ERR171258.contigs.RAST.CDS.1001 or (ERR171258.contigs.RAST.CDS.1001 and ERR171258.contigs.RAST.CDS.1000) | -
IPPMIb: 2-isopropylmalate hydratase | 2-Isopropylmaleate + Water ⇌ 3-Carboxy-3-hydroxy-4-methylpentanoate | cytosol | 4.2.1.33 | ERR171258.contigs.RAST.CDS.1000 or ERR171258.contigs.RAST.CDS.1001 or (ERR171258.contigs.RAST.CDS.1001 and ERR171258.contigs.RAST.CDS.1000) | -
KARA1: ketol-acid reductoisomerase (2,3-dihydroxy-3-methylbutanoate) | (R)-2,3-Dihydroxy-3-methylbutanoate + Nicotinamide adenine dinucleotide phosphate ⇌ (S)-2-Acetolactate + proton + Nicotinamide adenine dinucleotide phosphate - reduced | cytosol | 1.1.1.86 | ERR171258.contigs.RAST.CDS.1044 | -
ACLS_b: 2-Acetolactate pyruvate-lyase (carboxylating) | (S)-2-Acetolactate + Thiamine diphosphate ⇌ Hydroxy ethyl Thiamin diphosphate + Pyruvate | cytosol | 2.2.1.6 | (ERR171258.contigs.RAST.CDS.1014 or ERR171258.contigs.RAST.CDS.2437) and (ERR171258.contigs.RAST.CDS.1045 or ERR171258.contigs.RAST.CDS.1013) | -
ACHBPL: (S)-2-Aceto-2-hydroxybutanoate pyruvate-lyase (carboxylating) | 2-Oxobutanoate + Hydroxy ethyl Thiamin diphosphate ⇌ (S)-2-Aceto-2-hydroxybutanoate + Thiamine diphosphate | cytosol | 2.2.1.6 | (ERR171258.contigs.RAST.CDS.1014 or ERR171258.contigs.RAST.CDS.2437) and (ERR171258.contigs.RAST.CDS.1013 or ERR171258.contigs.RAST.CDS.1045) | -
ACLS_a: pyruvatethiamin diphosphate acetaldehydetransferase | proton + Pyruvate + Thiamine diphosphate → Carbon dioxide + Hydroxy ethyl Thiamin diphosphate | cytosol | 2.2.1.6 | (ERR171258.contigs.RAST.CDS.1013 or ERR171258.contigs.RAST.CDS.1045) and (ERR171258.contigs.RAST.CDS.1014 or ERR171258.contigs.RAST.CDS.2437) | -
ALACI: (S)-2-Acetolactate isomerase | (S)-2-Acetolactate ⇌ 2-Oxo-3-hydroxyisovalerate | cytosol | 5.4.99.3, 1.1.1.86 | ERR171258.contigs.RAST.CDS.1044 | -
KARA3: ketol-acid reductoisomerase (2,3-dihydroxy-3-methylbutanoate) | (R)-2,3-Dihydroxy-3-methylbutanoate + Nicotinamide adenine dinucleotide phosphate ⇌ 2-Oxo-3-hydroxyisovalerate + proton + Nicotinamide adenine dinucleotide phosphate - reduced | cytosol | 1.1.1.86 | ERR171258.contigs.RAST.CDS.1044 | -